AGORA2 Escherichia coli KTE138: Flavonoid, isoflavonoid, and polyphenol metabolism
Organism: Escherichia coli KTE138
23 reactions and 22 genes.

1. S-Adenosyl-L-methionine:zymosterol C-methyltransferase
   S-Adenosyl-L-methionine + zymosterol ⇌ S-Adenosyl-L-homocysteine + Fecosterol + H+  (cytosol)
   Genes: WP_000816232.1 or WK1_RS07860

2. S-Adenosyl-L-methionine: Cycloartenol Methyltransferase
   S-Adenosyl-L-methionine + Cycloartenol ⇌ 24-Methylenecycloartanol + S-Adenosyl-L-homocysteine + H+  (cytosol)
   Genes: WP_000816232.1 or WK1_RS07860

3. S-Adenosyl-L-methionine:cytochrome-c-L-lysine N6-methyltransferase
   Protein N6,N6-dimethyl-L-lysine + S-Adenosyl-L-methionine ⇌ Protein N6,N6,N6-trimethyl-L-lysine + S-Adenosyl-L-homocysteine  (cytosol)
   Genes: WK1_RS10645

4. S-Adenosyl-L-methionine:calmodulin-L-lysine N6-methyltransferase
   S-Adenosyl-L-methionine + Calmodulin L-lysine ⇌ S-Adenosyl-L-homocysteine + Calmodulin N6-methyl-L-lysine + H+  (cytosol)
   Genes: WK1_RS10645

5. S-adenosyl-L-methionine:16-methoxy-2,3-dihydro-3-hydroxytabersonine N-methyltransferase
   16-Methoxy-2,3-dihydro-3-hydroxytabersonine + S-Adenosyl-L-methionine ⇌ S-Adenosyl-L-homocysteine + Deacetoxyvindoline + H+  (cytosol)
   Genes: WP_001676319.1 or WK1_RS21025

6. S-Adenosyl-L-methionine:5,7,4-trihydroxyflavone 4-O-methyltransferase
   S-Adenosyl-L-methionine + Apigenin ⇌ Acacetin + S-Adenosyl-L-homocysteine + H+  (cytosol)
   Genes: WK1_RS13355 or WP_000098911.1

7. hydroxycinnamoyl-CoA:anthocyanidin 3,5-diglucoside 5-O-glucoside-6-O-hydroxycinnamoyltransferase
   Caffeoyl-CoA + Pelargonidin 3,5-di-beta-D-glucoside ⇌ CoA + H+ + Pelargonidin 3-glucoside 5-caffeoylglucoside  (cytosol)
   Genes: WK1_RS03205

8. hydroxycinnamoyl-CoA:anthocyanidin 3,5-diglucoside 5-O-glucoside-6-O-hydroxycinnamoyltransferase
   Caffeoyl-CoA + Delphinidin 3,5-diglucoside ⇌ CoA + Delphinidin 3-glucoside 5-caffoyl-glucoside + H+  (cytosol)
   Genes: WK1_RS03205

9. hydroxycinnamoyl-CoA:anthocyanidin 3,5-diglucoside 5-O-glucoside-6-O-hydroxycinnamoyltransferase
   4-coumaroyl-CoA(4-) + Pelargonidin 3,5-di-beta-D-glucoside ⇌ Pelargonidin 3-O-beta-D-glucoside 5-O-(6-coumaroyl-beta-D-glucoside) + CoA  (cytosol)
   Genes: WK1_RS03205

10. hydroxycinnamoyl-CoA:anthocyanidin 3,5-diglucoside 5-O-glucoside-6-O-hydroxycinnamoyltransferase
   4-coumaroyl-CoA(4-) + Delphinidin 3,5-diglucoside ⇌ Delphinidin 3-O-beta-D-glucoside 5-O-(6-coumaroyl-beta-D-glucoside) + CoA  (cytosol)
   Genes: WK1_RS03205

11. hydroxycinnamoyl-CoA:anthocyanidin 3,5-diglucoside 5-O-glucoside-6-O-hydroxycinnamoyltransferase
   Caffeoyl-CoA + Cyanin ⇌ Cyanidin 3-glucoside 5-caffeoylglucoside + CoA + H+  (cytosol)
   Genes: WK1_RS03205

12. hydroxycinnamoyl-CoA:anthocyanidin 3,5-diglucoside 5-O-glucoside-6-O-hydroxycinnamoyltransferase
   4-coumaroyl-CoA(4-) + Cyanin ⇌ Cyanidin 3-O-beta-D-glucoside 5-O-(6-coumaroyl-beta-D-glucoside) + CoA  (cytosol)
   Genes: WK1_RS03205

13. Kievitone-hydrate hydro-lyase
   Kievitone hydrate ⇌ H2O + Kievitone  (cytosol)
   Genes: WK1_RS15225

14. 4-Methylumbelliferyl-acetate acylhydrolase
   4-Methylumbelliferyl acetate + H2O ⇌ Acetate + H+ + Hymecromone  (cytosol)
   Genes: WK1_RS19470 or WP_000801846.1

15. Malonyl-CoA:anthranilate N-malonyltransferase
   anthranilate + Malonyl-CoA ⇌ CoA + N-Malonylanthranilate  (cytosol)
   Genes: WK1_RS20880 or WP_001186650.1

16. (R)-mandelate:NAD+ 2-oxidoreductase
   NAD+ + (R)-Mandelate ⇌ Benzoylformate + H+ + NADH  (cytosol)
   Genes: WP_001289162.1 or WP_000799956.1 or WK1_RS04790

17. quercetin:oxygen 2,3-oxidoreductase (decyclizing)
   O2 + Quercetin ⇌ 2-Protocatechoylphloroglucinolcarboxylate + carbon monoxide  (cytosol)
   Genes: WP_000639811.1

18. (R)-(+)-Citronellal:NAD+ Oxidoreductase
   H2O + NAD+ + (R)-(+)-Citronellal ⇌ Citronellate + 2 H+ + NADH  (cytosol)
   Genes: WP_001289162.1 or WK1_RS04790 or WP_000799956.1

19. (S)-(-)-Citronellal:NAD+ Oxidoreductase
   H2O + NAD+ + (S)-3,7-Dimethyloct-6-enal ⇌ Citronellate + 2 H+ + NADH  (cytosol)
   Genes: WK1_RS04790 or WP_000799956.1 or WP_001289162.1

20. thiomorpholine-3-carboxylate:NADP+ 5,6-oxidoreductase
   NADP+ + Thiomorpholine 3-carboxylate ⇌ 3,4-Dehydrothiomorpholine-3-carboxylate + H+ + NADPH  (cytosol)
   Genes: WK1_RS17175 or WP_001028095.1

21. thiomorpholine-3-carboxylate:NAD+ 5,6-oxidoreductase
   NAD+ + Thiomorpholine 3-carboxylate ⇌ 3,4-Dehydrothiomorpholine-3-carboxylate + H+ + NADH  (cytosol)
   Genes: WK1_RS17175 or WP_001028095.1

22. violaxanthin-neoxanthin isomerase (epoxide-opening)
   Violaxanthin ⇌ Neoxanthin  (cytosol)
   Genes: WK1_RS00105 or WP_000942337.1 or WK1_RS18090

23. violaxanthin-neoxanthin isomerase (epoxide-opening)
   9-cis-Neoxanthin ⇌ 9-cis-Violaxanthin  (cytosol)
   Genes: WK1_RS00105 or WK1_RS18090 or WP_000942337.1

Genes: WP_000816232.1, WK1_RS07860, WK1_RS10645, WK1_RS03205, WK1_RS15225, WK1_RS19470, WP_000801846.1, WK1_RS20880, WP_001186650.1, WP_001676319.1, WK1_RS21025, WP_001289162.1, WP_000799956.1, WK1_RS04790, WP_000639811.1, WK1_RS13355, WP_000098911.1, WK1_RS17175, WP_001028095.1, WK1_RS00105, WP_000942337.1, WK1_RS18090